A KEGG organism pathway
Organism: Candidozyma auris (Eukaryotes > Fungi > Ascomycetes > Pichiomycetes) (part 7 of 7)
Derived from the reference map by orthology, which does not show that the pathway is active here.

[Further reactions]
Ethanol <=> Acetaldehyde. Ethanol + NADP+ <=> Acetaldehyde + NADPH + H+ (R00746, EC 1.1.1.2). Catalysed by alcohol dehydrogenase (NADP+): CJI96_0002916.
Ethanol <=> Acetaldehyde. Ethanol + NAD+ <=> Acetaldehyde + NADH + H+ (R00754, EC 1.1.1.1). Catalysed by S-(hydroxymethyl)glutathione dehydrogenase / alcohol dehydrogenase: CJI96_0000611; alcohol dehydrogenase, propanol-preferring: CJI96_0002096, CJI96_0002147, CJI96_0003017, CJI96_0004551, CJI96_0005355.
2-(alpha-Hydroxyethyl)thiamine diphosphate <=> Acetaldehyde. Acetaldehyde + Thiamin diphosphate <=> 2-(alpha-Hydroxyethyl)thiamine diphosphate (R00755, EC 4.1.1.1). Catalysed by pyruvate decarboxylase: CJI96_0002903, CJI96_0003198.
Dolichyl phosphate D-mannose <=> GDP-mannose + Dolichyl phosphate. GDP-mannose + Dolichyl phosphate <=> GDP + Dolichyl phosphate D-mannose (R01009, EC 2.4.1.83). Catalysed by dolichol-phosphate mannosyltransferase: CJI96_0003506; dolichol phosphate-mannose biosynthesis regulatory protein: CJI96_0003575; dolichol-phosphate mannosyltransferase subunit 3: CJI96_0003338.
D-Ribose <=> D-Ribose 5-phosphate. ATP + D-Ribose <=> ADP + D-Ribose 5-phosphate (R01051, EC 2.7.1.15). Catalysed by ribokinase: CJI96_0002537.
ADP-ribose <=> D-Ribose 5-phosphate. ADP-ribose + H2O <=> AMP + D-Ribose 5-phosphate (R01054, EC 3.6.1.13, 3.6.1.-). Catalysed by ADP-ribose diphosphatase: CJI96_0004402.
Nicotinamide-beta-riboside <=> Nicotinamide. Nicotinamide-beta-riboside + H2O <=> Nicotinamide + D-Ribose (R01273, EC 3.2.2.3). Catalysed by uridine nucleosidase: CJI96_0003968.
2-Oxosuccinamate <=> Oxaloacetate. 2-Oxosuccinamate + H2O <=> Oxaloacetate + Ammonia (R00348, EC 3.5.1.3). Catalysed by omega-amidase: CJI96_0000394.
Acyl-[acyl-carrier protein] <=> trans-2,3-Dehydroacyl-[acyl-carrier protein]. Acyl-[acyl-carrier protein] + NADP+ <=> trans-2,3-Dehydroacyl-[acyl-carrier protein] + NADPH + H+ (R01404, EC 1.3.1.-). Catalysed by fatty acid synthase subunit beta, fungi type: CJI96_0001346; mitochondrial enoyl-[acyl-carrier protein] reductase / trans-2-enoyl-CoA reductase: CJI96_0003817.
5-Methylcytosine <=> Thymine. 5-Methylcytosine + H2O <=> Thymine + Ammonia (R01411, EC 3.5.4.1). Catalysed by cytosine/creatinine deaminase: CJI96_0004182.
D-Arabinono-1,4-lactone <=> D-Arabinose. D-Arabinose + NAD+ <=> D-Arabinono-1,4-lactone + NADH + H+ (R01574, EC 1.1.1.116, 1.1.1.117). Catalysed by D-arabinose 1-dehydrogenase: CJI96_0000676; D-arabinose 1-dehydrogenase: CJI96_0005487.
D-Arabinono-1,4-lactone <=> D-Arabinose. D-Arabinose + NADP+ <=> D-Arabinono-1,4-lactone + NADPH + H+ (R01575, EC 1.1.1.117). Catalysed by D-arabinose 1-dehydrogenase: CJI96_0005487.
D-Arabinono-1,4-lactone <=> Dehydro-D-arabinono-1,4-lactone. D-Arabinono-1,4-lactone + Oxygen <=> Dehydro-D-arabinono-1,4-lactone + Hydrogen peroxide (R02715, EC 1.1.3.37). Catalysed by D-arabinono-1,4-lactone oxidase: CJI96_0004650.
D-Xylose <=> Xylitol. Xylitol + NADP+ <=> D-Xylose + NADPH + H+ (R01431, EC 1.1.1.307, 1.1.1.431). Catalysed by D-xylose reductase: CJI96_0003286.
D-Xylose <=> Xylitol. Xylitol + NAD+ <=> D-Xylose + NADH + H+ (R09477, EC 1.1.1.307, 1.1.1.430). Catalysed by D-xylose reductase: CJI96_0003286.
Deoxycytidine <=> dCMP. dCMP + H2O <=> Deoxycytidine + Orthophosphate (R01664, EC 3.1.3.5, 3.1.3.89). Catalysed by 5'/3'-nucleotidase: CJI96_0000079, CJI96_0000080; 5'-deoxynucleotidase: CJI96_0001067.
Pyridoxal <=> Pyridoxine. Pyridoxine + NADP+ <=> Pyridoxal + NADPH + H+ (R01708, EC 1.1.1.65). Catalysed by pyridoxine 4-dehydrogenase: CJI96_0004655.
Pyridoxal <=> Pyridoxamine. Pyridoxamine + H2O + Oxygen <=> Pyridoxal + Ammonia + Hydrogen peroxide (R01710, EC 1.4.3.5). Catalysed by pyridoxamine 5'-phosphate oxidase: CJI96_0004317.
Pyridoxal <=> Pyridoxine. Pyridoxine + Oxygen <=> Pyridoxal + Hydrogen peroxide (R01711, EC 1.4.3.5). Catalysed by pyridoxamine 5'-phosphate oxidase: CJI96_0004317.
(R)-S-Lactoylglutathione <=> (R)-Lactate. (R)-S-Lactoylglutathione + H2O <=> Glutathione + (R)-Lactate (R01736, EC 3.1.2.6). Catalysed by hydroxyacylglutathione hydrolase: CJI96_0003416.
O-Acetyl-L-homoserine <=> L-Homoserine. Acetyl-CoA + L-Homoserine <=> CoA + O-Acetyl-L-homoserine (R01776, EC 2.3.1.31). Catalysed by homoserine O-acetyltransferase/O-succinyltransferase: CJI96_0000550.
Quinate <=> 3-Dehydroquinate. Quinate + NAD+ <=> 3-Dehydroquinate + NADH + H+ (R01872, EC 1.1.1.24). Catalysed by quinate dehydrogenase: CJI96_0000391.
D-Glucosamine <=> D-Glucosamine 6-phosphate. ATP + D-Glucosamine <=> ADP + D-Glucosamine 6-phosphate (R01961, EC 2.7.1.1). Catalysed by hexokinase: CJI96_0002367, CJI96_0004012, CJI96_0005120.
O-Acetyl-L-homoserine <=> L-Homocysteine. O-Acetyl-L-homoserine + Thiosulfate + Thioredoxin + H+ <=> L-Homocysteine + Sulfite + Thioredoxin disulfide + Acetate (R02026). Catalysed by cystathionine gamma-synthase: CJI96_0001762.
Imidazole-4-acetaldehyde <=> Imidazole-4-acetate. Imidazole-4-acetaldehyde + NAD+ + H2O <=> Imidazole-4-acetate + NADH + H+ (R04065, EC 1.2.1.3). Catalysed by aldehyde dehydrogenase (NAD+): CJI96_0000002, CJI96_0001623, CJI96_0001701, CJI96_0002641.
5alpha-Pregnane-3,20-dione <=> Progesterone. 5alpha-Pregnane-3,20-dione + NADP+ <=> Progesterone + NADPH + H+ (R02208, EC 1.3.1.22). Catalysed by 3-oxo-5-alpha-steroid 4-dehydrogenase 3 / polyprenol reductase: CJI96_0004988.
(S)-Lactaldehyde <=> Methylglyoxal. (S)-Lactaldehyde + NADP+ <=> Methylglyoxal + NADPH + H+ (R02260, EC 1.1.1.283). Catalysed by NADPH-dependent methylglyoxal reductase: CJI96_0000088, CJI96_0003440, CJI96_0004325.
Arachidonate <=> Phosphatidylcholine. Phosphatidylcholine + H2O <=> 1-Acyl-sn-glycero-3-phosphocholine + Arachidonate (R01317, EC 3.1.1.4). Catalysed by TAG lipase / steryl ester hydrolase / phospholipase A2 / LPA acyltransferase: CJI96_0002466.
Nicotinamide-beta-riboside <=> Nicotinamide. Nicotinamide-beta-riboside + Orthophosphate <=> Nicotinamide + alpha-D-Ribose 1-phosphate (R02294, EC 2.4.2.1). Catalysed by purine-nucleoside phosphorylase: CJI96_0002946.
Nicotinamide-beta-riboside <=> Nicotinamide D-ribonucleotide. Nicotinamide D-ribonucleotide + H2O <=> Nicotinamide-beta-riboside + Orthophosphate (R02323, EC 3.1.3.5, 3.1.3.-). Catalysed by 5'/3'-nucleotidase: CJI96_0000079, CJI96_0000080; IMP and pyridine-specific 5'-nucleotidase: CJI96_0000152; pyrimidine and pyridine-specific 5'-nucleotidase: CJI96_0005381.
Nicotinamide D-ribonucleotide <=> NAD+. NAD+ + H2O <=> AMP + Nicotinamide D-ribonucleotide (R00103, EC 3.6.1.22). Catalysed by NAD+ diphosphatase: CJI96_0002912.
Nicotinamide D-ribonucleotide <=> NAD+. ATP + Nicotinamide D-ribonucleotide <=> Diphosphate + NAD+ (R00137, EC 2.7.7.1, 2.7.7.18). Catalysed by nicotinamide mononucleotide adenylyltransferase: CJI96_0004106; nicotinamide-nucleotide adenylyltransferase: CJI96_0002713.
Nicotinamide-beta-riboside <=> Nicotinamide D-ribonucleotide. ATP + Nicotinamide-beta-riboside <=> ADP + Nicotinamide D-ribonucleotide (R02324, EC 2.7.1.22). Catalysed by nicotinamide/nicotinate riboside kinase: CJI96_0004740.
Deoxycytidine <=> Deoxyuridine. Deoxycytidine + H2O <=> Deoxyuridine + Ammonia (R02485, EC 3.5.4.5). Catalysed by cytidine deaminase: CJI96_0002298.
Deoxyuridine <=> dUMP. dUMP + H2O <=> Deoxyuridine + Orthophosphate (R02102, EC 3.1.3.5, 3.1.3.89). Catalysed by 5'/3'-nucleotidase: CJI96_0000079, CJI96_0000080; 5'-deoxynucleotidase: CJI96_0001067.
Deoxyuridine <=> Uracil. Deoxyuridine + Orthophosphate <=> Uracil + 2-Deoxy-D-ribose 1-phosphate (R02484, EC 2.4.2.1). Catalysed by purine-nucleoside phosphorylase: CJI96_0002946.
(R)-S-Lactoylglutathione <=> Methylglyoxal. (R)-S-Lactoylglutathione <=> Glutathione + Methylglyoxal (R02530, EC 4.4.1.5). Catalysed by lactoylglutathione lyase: CJI96_0000406.
N-Trimethyl-2-aminoethylphosphonate <=> CMP-N-trimethyl-2-aminoethylphosphonate. CTP + N-Trimethyl-2-aminoethylphosphonate <=> Diphosphate + CMP-N-trimethyl-2-aminoethylphosphonate (R02590, EC 2.7.7.15). Catalysed by choline-phosphate cytidylyltransferase: CJI96_0005429.
beta-D-Fructose 6-phosphate <=> alpha-D-Glucose 6-phosphate. alpha-D-Glucose 6-phosphate <=> beta-D-Fructose 6-phosphate (R02740, EC 5.3.1.9). Catalysed by glucose-6-phosphate isomerase: CJI96_0003290.
2-Deoxy-D-ribose 5-phosphate <=> Deoxyribose. 2-Deoxy-D-ribose 5-phosphate + ADP <=> Deoxyribose + ATP (R02750, EC 2.7.1.15). Catalysed by ribokinase: CJI96_0002537.
3-Oxoacyl-[acyl-carrier protein] <=> (3R)-3-Hydroxyacyl-[acyl-carrier protein]. (3R)-3-Hydroxyacyl-[acyl-carrier protein] + NADP+ <=> 3-Oxoacyl-[acyl-carrier protein] + NADPH + H+ (R02767, EC 1.1.1.100). Catalysed by 3-oxoacyl-[acyl-carrier protein] reductase: CJI96_0002831, CJI96_0005140.
(3R)-3-Hydroxyacyl-[acyl-carrier protein] <=> trans-2,3-Dehydroacyl-[acyl-carrier protein]. (3R)-3-Hydroxyacyl-[acyl-carrier protein] <=> trans-2,3-Dehydroacyl-[acyl-carrier protein] + H2O (R10208, EC 4.2.1.-). Catalysed by 3-hydroxyacyl-thioester dehydratase, fungi type: CJI96_0001261.
XTP <=> Xanthosine 5'-phosphate. XTP + H2O <=> Xanthosine 5'-phosphate + Diphosphate (R02720, EC 3.6.1.66). Catalysed by XTP/dITP diphosphohydrolase: CJI96_0003427.
Pantetheine <=> Pantetheine 4'-phosphate. ATP + Pantetheine <=> ADP + Pantetheine 4'-phosphate (R02971, EC 2.7.1.33). Catalysed by type II pantothenate kinase: CJI96_0004287.
Leukotriene B4 <=> Leukotriene A4. Leukotriene A4 + H2O <=> Leukotriene B4 (R03057, EC 3.3.2.6). Catalysed by leukotriene-A4 hydrolase: CJI96_0003493.
O-Acetyl-L-homoserine <=> L-Cystathionine. O-Acetyl-L-homoserine + L-Cysteine <=> L-Cystathionine + Acetate (R03217, EC 2.5.1.48). Catalysed by cystathionine gamma-synthase: CJI96_0001762.
4-Trimethylammoniobutanal <=> 4-Trimethylammoniobutanoate. 4-Trimethylammoniobutanal + NAD+ + H2O <=> 4-Trimethylammoniobutanoate + NADH + H+ (R03283, EC 1.2.1.3). Catalysed by aldehyde dehydrogenase (NAD+): CJI96_0000002, CJI96_0001623, CJI96_0001701, CJI96_0002641.
Pseudouridine <=> Pseudouridine 5'-phosphate. ATP + Pseudouridine <=> ADP + Pseudouridine 5'-phosphate (R03315, EC 2.7.1.83). Catalysed by pseudouridylate synthase / pseudouridine kinase: CJI96_0003947.
N6,N6,N6-Trimethyl-L-lysine <=> (3S)-3-Hydroxy-N6,N6,N6-trimethyl-L-lysine. N6,N6,N6-Trimethyl-L-lysine + 2-Oxoglutarate + Oxygen <=> (3S)-3-Hydroxy-N6,N6,N6-trimethyl-L-lysine + Succinate + CO2 (R03451, EC 1.14.11.8). Catalysed by trimethyllysine dioxygenase: CJI96_0003285.
2-Hydroxyglutarate <=> 2-Oxoglutarate. 2-Hydroxyglutarate + FAD <=> 2-Oxoglutarate + FADH2 (R03534, EC 1.1.99.2). Catalysed by 2-hydroxyglutarate dehydrogenase: CJI96_0005365.
3'-AMP <=> Adenosine. 3'-AMP + H2O <=> Adenosine + Orthophosphate (R01562, EC 3.1.3.6). Catalysed by 5'/3'-nucleotidase: CJI96_0000079, CJI96_0000080.
3'-UMP <=> Uridine. 3'-UMP + H2O <=> Uridine + Orthophosphate (R01877, EC 3.1.3.6). Catalysed by 5'/3'-nucleotidase: CJI96_0000079, CJI96_0000080.
Carbamate <=> Carbamoyl phosphate. ATP + Carbamate <=> ADP + Carbamoyl phosphate (R01395, EC 6.3.5.5). Catalysed by carbamoyl-phosphate synthase large subunit: CJI96_0005023; carbamoyl-phosphate synthase small subunit: CJI96_0004017; carbamoyl-phosphate synthase / aspartate carbamoyltransferase: CJI96_0002752.
Linoleate <=> Phosphatidylcholine. Phosphatidylcholine + H2O <=> 1-Acyl-sn-glycero-3-phosphocholine + Linoleate (R07064, EC 3.1.1.4). Catalysed by TAG lipase / steryl ester hydrolase / phospholipase A2 / LPA acyltransferase: CJI96_0002466.
Glutaminyl-tRNA <=> L-Glutamine. ATP + L-Glutamine + tRNA(Gln) <=> AMP + Diphosphate + Glutaminyl-tRNA (R03652, EC 6.1.1.18). Catalysed by glutaminyl-tRNA synthetase: CJI96_0001827.
Aminoacetone <=> Methylglyoxal. Aminoacetone + H2O + Oxygen <=> Methylglyoxal + Ammonia + Hydrogen peroxide (R02529, EC 1.4.3.21). Catalysed by primary-amine oxidase: CJI96_0000125, CJI96_0000615.
Phylloquinone <=> Phylloquinol. Phylloquinone + NADH + H+ <=> Phylloquinol + NAD+ (R03816, EC 1.6.5.2). Catalysed by NAD(P)H dehydrogenase (quinone): CJI96_0004314, CJI96_0004315, CJI96_0004316.
Tryparedoxin <=> Tryparedoxin disulfide. 2'-Deoxyribonucleoside diphosphate + Tryparedoxin disulfide + H2O <=> Ribonucleoside diphosphate + Tryparedoxin (R08363, EC 1.17.4.1). Catalysed by ribonucleoside-diphosphate reductase subunit M1: CJI96_0003902, CJI96_0004550; ribonucleoside-diphosphate reductase subunit M2: CJI96_0003755.
Protein lysine <=> Protein N6-methyl-L-lysine. Protein lysine + S-Adenosyl-L-methionine <=> Protein N6-methyl-L-lysine + S-Adenosyl-L-homocysteine (R03875, EC 2.1.1.354, 2.1.1.359, 2.1.1.360). Catalysed by [histone H3]-lysine4 N-trimethyltransferase SETD1: CJI96_0004142; [histone H3]-lysine79 N-trimethyltransferase: CJI96_0001481; [histone H3]-lysine36 N-trimethyltransferase: CJI96_0002018.
Protein N6-methyl-L-lysine <=> Protein N6,N6-dimethyl-L-lysine. S-Adenosyl-L-methionine + Protein N6-methyl-L-lysine <=> S-Adenosyl-L-homocysteine + Protein N6,N6-dimethyl-L-lysine (R04866, EC 2.1.1.354, 2.1.1.359, 2.1.1.360). Catalysed by [histone H3]-lysine4 N-trimethyltransferase SETD1: CJI96_0004142; [histone H3]-lysine79 N-trimethyltransferase: CJI96_0001481; [histone H3]-lysine36 N-trimethyltransferase: CJI96_0002018.
Protein N6,N6-dimethyl-L-lysine <=> Protein N6,N6,N6-trimethyl-L-lysine. S-Adenosyl-L-methionine + Protein N6,N6-dimethyl-L-lysine <=> S-Adenosyl-L-homocysteine + Protein N6,N6,N6-trimethyl-L-lysine (R04867, EC 2.1.1.354, 2.1.1.359, 2.1.1.360). Catalysed by [histone H3]-lysine4 N-trimethyltransferase SETD1: CJI96_0004142; [histone H3]-lysine79 N-trimethyltransferase: CJI96_0001481; [histone H3]-lysine36 N-trimethyltransferase: CJI96_0002018.
Glutaminyl-tRNA <=> L-Glutamyl-tRNA(Gln). Glutaminyl-tRNA + L-Glutamate + Orthophosphate + ADP <=> L-Glutamyl-tRNA(Gln) + L-Glutamine + ATP + H2O (R03905, EC 6.3.5.7). Catalysed by aspartyl-tRNA(Asn)/glutamyl-tRNA(Gln) amidotransferase subunit A: CJI96_0005321; aspartyl-tRNA(Asn)/glutamyl-tRNA(Gln) amidotransferase subunit B: CJI96_0003872; glutamyl-tRNA(Gln) amidotransferase subunit F: CJI96_0000860.
3'-CMP <=> Cytidine. 3'-CMP + H2O <=> Cytidine + Orthophosphate (R02370, EC 3.1.3.6). Catalysed by 5'/3'-nucleotidase: CJI96_0000079, CJI96_0000080.
2-Methylbut-2-enoyl-CoA <=> (S)-2-Methylbutanoyl-CoA. (S)-2-Methylbutanoyl-CoA + Acceptor <=> 2-Methylbut-2-enoyl-CoA + Reduced acceptor (R03172, EC 1.3.8.7). Catalysed by acyl-CoA dehydrogenase: CJI96_0004494.
2-Aminoethylphosphonate <=> CMP-2-aminoethylphosphonate. CTP + 2-Aminoethylphosphonate <=> Diphosphate + CMP-2-aminoethylphosphonate (R04247, EC 2.7.7.14). Catalysed by ethanolamine-phosphate cytidylyltransferase: CJI96_0000709.
CMP-2-aminoethylphosphonate <=> Diacylglyceryl-2-aminoethylphosphonate. CMP-2-aminoethylphosphonate + 1,2-Diacyl-sn-glycerol <=> CMP + Diacylglyceryl-2-aminoethylphosphonate (R04920, EC 2.7.8.1). Catalysed by ethanolaminephosphotransferase: CJI96_0001423.
O-1-Alk-1-enyl-2-acyl-sn-glycero-3-phosphoethanolamine <=> 1-Alkenyl-2-acylglycerol. O-1-Alk-1-enyl-2-acyl-sn-glycero-3-phosphoethanolamine + CMP <=> 1-Alkenyl-2-acylglycerol + CDP-ethanolamine (R07384, EC 2.7.8.1). Catalysed by ethanolaminephosphotransferase: CJI96_0001423.
Phosphatidylinositol-3,4,5-trisphosphate <=> 1-Phosphatidyl-D-myo-inositol 4,5-bisphosphate. Phosphatidylinositol-3,4,5-trisphosphate + H2O <=> 1-Phosphatidyl-D-myo-inositol 4,5-bisphosphate + Orthophosphate (R04513, EC 3.1.3.67). Catalysed by phosphatidylinositol-3,4,5-trisphosphate 3-phosphatase and dual-specificity protein phosphatase PTEN: CJI96_0001421.
5-Hydroxyindoleacetaldehyde <=> 5-Hydroxyindoleacetate. 5-Hydroxyindoleacetaldehyde + NAD+ + H2O <=> 5-Hydroxyindoleacetate + H+ + NADH (R04903, EC 1.2.1.3). Catalysed by aldehyde dehydrogenase (NAD+): CJI96_0000002, CJI96_0001623, CJI96_0001701, CJI96_0002641.
Se-Methyl-L-selenocysteine <=> Methaneselenol. Se-Methyl-L-selenocysteine + H2O <=> Pyruvate + Ammonia + Methaneselenol (R09366, EC 4.4.1.1). Catalysed by cystathionine gamma-lyase: CJI96_0000902.
L-Selenocysteine <=> L-Selenocystathionine. O-Phosphorylhomoserine + L-Selenocysteine <=> L-Selenocystathionine + Orthophosphate (R04944, EC 2.5.1.48). Catalysed by cystathionine gamma-synthase: CJI96_0001762.
L-Selenocystathionine <=> Selenohomocysteine. L-Selenocystathionine + H2O <=> Selenohomocysteine + Ammonia + Pyruvate (R04941, EC 4.4.1.13). Catalysed by cysteine-S-conjugate beta-lyase: CJI96_0000110.
Selenohomocysteine <=> L-Selenomethionine. Selenohomocysteine + 5-Methyltetrahydropteroyltri-L-glutamate <=> L-Selenomethionine + Tetrahydropteroyltri-L-glutamate (R09365, EC 2.1.1.14). Catalysed by 5-methyltetrahydropteroyltriglutamate--homocysteine methyltransferase: CJI96_0001102.
L-Selenomethionine <=> Methaneselenol. L-Selenomethionine + H2O <=> Methaneselenol + Ammonia + 2-Oxobutanoate (R04770, EC 4.4.1.1). Catalysed by cystathionine gamma-lyase: CJI96_0000902.
L-Selenomethionine <=> Selenomethionyl-tRNA(Met). ATP + L-Selenomethionine + tRNA(Met) <=> AMP + Diphosphate + Selenomethionyl-tRNA(Met) (R04773, EC 6.1.1.10). Catalysed by methionyl-tRNA synthetase: CJI96_0005320, CJI96_0005422.
L-Selenocysteine <=> L-Selenocystathionine. O-Succinyl-L-homoserine + L-Selenocysteine <=> L-Selenocystathionine + Succinate (R04946, EC 2.5.1.48). Catalysed by cystathionine gamma-synthase: CJI96_0001762.
Guanosine 3'-phosphate <=> Guanosine. Guanosine 3'-phosphate + H2O <=> Guanosine + Orthophosphate (R02148, EC 3.1.3.6). Catalysed by 5'/3'-nucleotidase: CJI96_0000079, CJI96_0000080.
trans-3-Chloroacrylic acid <=> trans-3-Chloroallyl aldehyde. trans-3-Chloroallyl aldehyde + H2O <=> trans-3-Chloroacrylic acid + 2 H+ (R05237, EC 1.2.1.3). Catalysed by aldehyde dehydrogenase (NAD+): CJI96_0000002, CJI96_0001623, CJI96_0001701, CJI96_0002641.
trans-3-Chloroallyl aldehyde <=> trans-3-Chloro-2-propene-1-ol. trans-3-Chloro-2-propene-1-ol + NAD+ <=> trans-3-Chloroallyl aldehyde + NADH + H+ (R05233, EC 1.1.1.1). Catalysed by S-(hydroxymethyl)glutathione dehydrogenase / alcohol dehydrogenase: CJI96_0000611; alcohol dehydrogenase, propanol-preferring: CJI96_0002096, CJI96_0002147, CJI96_0003017, CJI96_0004551, CJI96_0005355.
cis-3-Chloroacrylic acid <=> cis-3-Chloroallyl aldehyde. cis-3-Chloroallyl aldehyde + H2O <=> cis-3-Chloroacrylic acid + 2 H+ (R05238, EC 1.2.1.3). Catalysed by aldehyde dehydrogenase (NAD+): CJI96_0000002, CJI96_0001623, CJI96_0001701, CJI96_0002641.
cis-3-Chloroallyl aldehyde <=> cis-3-Chloro-2-propene-1-ol. cis-3-Chloro-2-propene-1-ol + NAD+ <=> cis-3-Chloroallyl aldehyde + NADH + H+ (R05234, EC 1.1.1.1). Catalysed by S-(hydroxymethyl)glutathione dehydrogenase / alcohol dehydrogenase: CJI96_0000611; alcohol dehydrogenase, propanol-preferring: CJI96_0002096, CJI96_0002147, CJI96_0003017, CJI96_0004551, CJI96_0005355.
Chloroacetic acid <=> Chloroacetaldehyde. Chloroacetaldehyde + NAD+ + H2O <=> Chloroacetic acid + NADH + H+ (R05286, EC 1.2.1.3). Catalysed by aldehyde dehydrogenase (NAD+): CJI96_0000002, CJI96_0001623, CJI96_0001701, CJI96_0002641.
1-Phosphatidyl-1D-myo-inositol 3,5-bisphosphate <=> 1-Phosphatidyl-1D-myo-inositol 3-phosphate. ATP + 1-Phosphatidyl-1D-myo-inositol 3-phosphate <=> ADP + 1-Phosphatidyl-1D-myo-inositol 3,5-bisphosphate (R05802, EC 2.7.1.150). Catalysed by 1-phosphatidylinositol-3-phosphate 5-kinase: CJI96_0002854.
L-Allothreonine <=> Glycine. L-Allothreonine <=> Glycine + Acetaldehyde (R06171, EC 4.1.2.48). Catalysed by threonine aldolase: CJI96_0002640, CJI96_0004379.
D-Arabitol <=> D-Ribulose. D-Arabitol + NAD+ <=> D-Ribulose + NADH + H+ (R07134, EC 1.1.1.250). Catalysed by D-arabinitol 2-dehydrogenase: CJI96_0001091.
D-Sorbitol <=> L-Sorbose. D-Sorbitol + NADP+ <=> L-Sorbose + NADPH + H+ (R07346, EC 1.1.1.289). Catalysed by sorbose reductase: CJI96_0000267, CJI96_0001317, CJI96_0001803.
1-(1-Alkenyl)-sn-glycero-3-phosphoethanolamine <=> O-1-Alk-1-enyl-2-acyl-sn-glycero-3-phosphoethanolamine. O-1-Alk-1-enyl-2-acyl-sn-glycero-3-phosphoethanolamine + H2O <=> 1-(1-Alkenyl)-sn-glycero-3-phosphoethanolamine + Carboxylate (R07379, EC 3.1.1.4). Catalysed by TAG lipase / steryl ester hydrolase / phospholipase A2 / LPA acyltransferase: CJI96_0002466.
Phosphatidylinositol-3,4,5-trisphosphate <=> 1-Phosphatidyl-1D-myo-inositol 3,4-bisphosphate. Phosphatidylinositol-3,4,5-trisphosphate + H2O <=> 1-Phosphatidyl-1D-myo-inositol 3,4-bisphosphate + Orthophosphate (R09827, EC 3.1.3.36). Catalysed by synaptojanin: CJI96_0003588, CJI96_0004419.
Linamarin <=> Acetone cyanohydrin. Linamarin + H2O <=> Acetone cyanohydrin + beta-D-Glucose (R10040, EC 3.2.1.21). Catalysed by beta-glucosidase: CJI96_0002661.
Very-long-chain (3R)-3-hydroxyacyl-CoA <=> Very-long-chain 3-oxoacyl-CoA. Very-long-chain (3R)-3-hydroxyacyl-CoA + NADP+ <=> Very-long-chain 3-oxoacyl-CoA + NADPH + H+ (R10826, EC 1.1.1.330). Catalysed by 17beta-estradiol 17-dehydrogenase / very-long-chain 3-oxoacyl-CoA reductase: CJI96_0005054.
Very-long-chain (3R)-3-hydroxyacyl-CoA <=> Very-long-chain trans-2,3-dehydroacyl-CoA. Very-long-chain (3R)-3-hydroxyacyl-CoA <=> Very-long-chain trans-2,3-dehydroacyl-CoA + H2O (R10827, EC 4.2.1.134). Catalysed by very-long-chain (3R)-3-hydroxyacyl-CoA dehydratase: CJI96_0004607, CJI96_0004608.
L-Allothreonine <=> L-2-Amino-3-oxobutanoic acid. L-Allothreonine + NADP+ <=> L-2-Amino-3-oxobutanoic acid + NADPH + H+ (R10851, EC 1.1.1.381). Catalysed by 3-hydroxy acid dehydrogenase / malonic semialdehyde reductase: CJI96_0001829.
1-Phosphatidyl-1D-myo-inositol 3,5-bisphosphate <=> 1-Phosphatidyl-1D-myo-inositol 5-phosphate. 1-Phosphatidyl-1D-myo-inositol 3,5-bisphosphate + H2O <=> 1-Phosphatidyl-1D-myo-inositol 5-phosphate + Orthophosphate (R10928, EC 3.1.3.95). Catalysed by myotubularin-related protein 6/7/8: CJI96_0004432.
(S)-2-Aminobutanoate <=> gamma-L-Glutamyl-L-2-aminobutyrate. ATP + L-Glutamate + (S)-2-Aminobutanoate <=> ADP + Orthophosphate + gamma-L-Glutamyl-L-2-aminobutyrate (R10993, EC 6.3.2.2). Catalysed by glutamate---cysteine ligase catalytic subunit: CJI96_0000071.
gamma-L-Glutamyl-L-2-aminobutyrate <=> Ophthalmate. ATP + gamma-L-Glutamyl-L-2-aminobutyrate + Glycine <=> ADP + Orthophosphate + Ophthalmate (R10994, EC 6.3.2.3). Catalysed by glutathione synthase: CJI96_0003788.
1-Phosphatidyl-1D-myo-inositol 3,5-bisphosphate <=> 1-Phosphatidyl-1D-myo-inositol 3-phosphate. 1-Phosphatidyl-1D-myo-inositol 3,5-bisphosphate + H2O <=> 1-Phosphatidyl-1D-myo-inositol 3-phosphate + Orthophosphate (R12124, EC 3.1.3.-). Catalysed by phosphatidylinositol 3,5-bisphosphate 5-phosphatase: CJI96_0005262.
Polyprenol <=> Dolichol. Dolichol + NADP+ <=> Polyprenol + NADPH + H+ (R12299, EC 1.3.1.94). Catalysed by 3-oxo-5-alpha-steroid 4-dehydrogenase 3 / polyprenol reductase: CJI96_0004988.
Dolichol <=> Dolichyl phosphate. CTP + Dolichol <=> CDP + Dolichyl phosphate (R01018, EC 2.7.1.108). Catalysed by dolichol kinase: CJI96_0001134.
Dolichal <=> ditrans,polycis-Polyprenal. Dolichal + NADP+ <=> ditrans,polycis-Polyprenal + NADPH + H+ (R13444, EC 1.3.1.94). Catalysed by 3-oxo-5-alpha-steroid 4-dehydrogenase 3 / polyprenol reductase: CJI96_0004988.
C22972 <=> C22966 + Hexadecanoic acid. C22972 + H2O <=> C22966 + Hexadecanoic acid (R12687, EC 3.-.-.-). Catalysed by GPI inositol-deacylase: CJI96_0003935.
C22966 <=> C22967. C22966 + H2O <=> C22967 + Unsaturated fatty acid (R13395, EC 3.1.1.-). Catalysed by post-GPI attachment to proteins factor 3: CJI96_0000013, CJI96_0001645.
Daidzin <=> Daidzein. Daidzin + H2O <=> Daidzein + beta-D-Glucose (R13051, EC 3.2.1.21). Catalysed by beta-glucosidase: CJI96_0002661.
beta-D-Fructose 2,6-bisphosphate <=> D-Fructose 6-phosphate. ATP + D-Fructose 6-phosphate <=> ADP + beta-D-Fructose 2,6-bisphosphate (R13202, EC 2.7.1.105). Catalysed by 6-phosphofructo-2-kinase: CJI96_0001266, CJI96_0004087.
Acyl-[acyl-carrier protein] + Malonyl-[acyl-carrier protein] <=> 3-Oxoacyl-[acyl-carrier protein] + CO2 + Acyl-carrier protein (R02768, EC 2.3.1.179). Catalysed by 3-oxoacyl-[acyl-carrier-protein] synthase II: CJI96_0004249.

[Other genes on the map]
CJI96_0004725: ubiquinol-cytochrome_c_reductase, _iron-sulfur_subunit [K00411; EC 7.1.1.8]
CJI96_0000901: cytochrome_c1,_heme_protein,_mitochondrial [K00413]
CJI96_0002506: ubiquinol--cytochrome-c reductase subunit COR1 [K00414]
CJI96_0002599: ubiquinol--cytochrome-c reductase subunit 2 [K00415]
CJI96_0005453: hypothetical_protein [K00416]
CJI96_0001660: ubiquinol--cytochrome-c reductase subunit 8 [K00418]
CJI96_0000278: ubiquinol--cytochrome-c reductase subunit 10 [K00420]
CJI96_0002145: stearoyl-CoA 9-desaturase [K00507; EC 1.14.19.1]
CJI96_0000694: plasma_membrane_ATPase_1 [K01535; EC 7.1.2.1]
CJI96_0005290: F1F0 ATP synthase subunit E [K01549]
CJI96_0001672: F1F0 ATP synthase subunit 4 [K02127]
CJI96_0001457: ATP_synthase_subunit_alpha,_mitochondrial [K02132]
CJI96_0001960: ATP_synthase_subunit_beta,_mitochondrial [K02133; EC 7.1.2.2]
CJI96_0003094: ATP_synthase_F1,_epsilon_subunit [K02134]
CJI96_0004136: ATP_synthase_F1,_gamma_subunit [K02136]
CJI96_0002473: ATP_synthase_F1,_delta_subunit [K02137]
CJI96_0000456: F1F0 ATP synthase subunit F [K02139]
CJI96_0002279: F1F0 ATP synthase subunit G [K02140]
CJI96_0001520: hypothetical_protein [K02141]
CJI96_0002554: hypothetical_protein [K02143]
CJI96_0004552: hypothetical_protein [K02143]
CJI96_0000541: H(+)-transporting V1 sector ATPase subunit H [K02144]
CJI96_0000351: V-type_proton_ATPase_catalytic_subunit_A [K02145; EC 7.1.2.2]
CJI96_0000165: V-type_proton_ATPase_subunit_B [K02147]
CJI96_0003586: V-type_proton_ATPase_subunit_D [K02149]
CJI96_0001392: V-type_proton_ATPase_subunit_E [K02150]
CJI96_0003231: V-type_ATPase,_F_subunit [K02151]
CJI96_0002997: V-type_ATPase,_G_subunit [K02152]
CJI96_0001282: H(+)-transporting V0 sector ATPase subunit E [K02153]
CJI96_0000142: hypothetical_protein [K02154]
CJI96_0004010: hypothetical_protein [K02154]
CJI96_0003723: V-type_proton_ATPase_proteolipid_subunit_2 [K02155]
CJI96_0004721: V-type_proton_ATPase_proteolipid_subunit [K02155]
CJI96_0002668: hypothetical_protein [K02258]
CJI96_0001062: hypothetical_protein [K02263]
CJI96_0005297: cytochrome_c_oxidase_subunit_6,_mitochondrial [K02264]
CJI96_0001579: hypothetical_protein [K02265]
CJI96_0001576: cytochrome c oxidase subunit VIa [K02266]
CJI96_0000835: cytochrome c oxidase subunit VIb [K02267]
CJI96_0002368: glucosamine-6-phosphate_isomerase [K02564; EC 3.5.99.6]
CJI96_0003997: hypothetical_protein [K03372; EC 2.3.1.-]
CJI96_0000244: V-type_proton_ATPase_subunit_C'' [K03661]
CJI96_0004844: hypothetical_protein [K03885; EC 1.6.5.9]
CJI96_0004904: hypothetical_protein [K03885; EC 1.6.5.9]
CJI96_0004141: hypothetical_protein [K03937]
CJI96_0002414: hypothetical_protein [K03939]
CJI96_0003384: hypothetical_protein [K03946]
CJI96_0003024: hypothetical_protein [K03949]
CJI96_0001783: hypothetical_protein [K03950]
CJI96_0002618: hypothetical_protein [K03952]
CJI96_0000349: hypothetical_protein [K03953]
CJI96_0000279: acyl_carrier_protein [K03955]
CJI96_0002158: acyl_carrier_protein [K03955]
CJI96_0005081: hypothetical_protein [K03963]
CJI96_0005082: hypothetical_protein [K03963]
CJI96_0002995: hypothetical_protein [K03964]
CJI96_0000176: GPI-anchor transamidase subunit GAA1 [K05289]
CJI96_0001691: GPI-anchor_transamidase [K05290]
CJI96_0000169: hypothetical_protein [K05291]
CJI96_0005371: GPI-anchor transamidase subunit GPI16 [K05292]
CJI96_0002598: GPI-anchor transamidase subunit GAB1 [K05293]
CJI96_0000373: mannosyltransferase complex subunit MNN9 [K05529; EC 2.4.1.232]
CJI96_0002105: vanadate_resistance_protein [K05530; EC 2.4.1.-]
CJI96_0002009: alpha-1,6-mannosyltransferase [K05531; EC 2.4.1.-]
CJI96_0001350: alpha-1,6-mannosyltransferase [K05532; EC 2.4.1.-]
CJI96_0001568: mannan_polymerase_II_complex_ANP1_subunit [K05533; EC 2.4.1.-]
CJI96_0004930: alpha-1,6-mannosyltransferase [K05534; EC 2.4.1.-]
CJI96_0001627: hypothetical_protein [K05535; EC 2.4.1.-]
CJI96_0002378: hypothetical_protein [K05535; EC 2.4.1.-]
CJI96_0000134: hypothetical_protein [K05538; EC 2.4.1.-]
CJI96_0002335: cytochrome_c [K08738]
CJI96_0004561: hypothetical_protein [K10256; EC 1.14.19.6, 1.14.19.22]
CJI96_0000484: hypothetical_protein [K11352]
CJI96_0005256: hypothetical_protein [K11353]
CJI96_0001550: fructose-2,6-bisphosphatase [K19029; EC 2.7.1.105, 3.1.3.46]
CJI96_0003145: bifunctional fructose-2,6-bisphosphate 2-phosphatase/6-phosphofructo-2-kinase [K19030; EC 2.7.1.105, 3.1.3.46]
CJI96_0000331: hypothetical_protein [K22337]
CJI96_0005177: hypothetical_protein [K23006; EC 1.14.19.-]
CJI96_0000963: hypothetical_protein [K25162]
CJI96_0004138: hypothetical_protein [K27881]

Name of this pathway: Metabolic pathways - Candidozyma auris
KEGG pathway caur01100

[Modules complete in this genome]
Serine biosynthesis, glycerate-3P => serine (M00020)
Shikimate pathway, phosphoenolpyruvate + erythrose-4P => chorismate (M00022)
Tryptophan biosynthesis, chorismate => tryptophan (M00023)
Phenylalanine biosynthesis, chorismate => phenylpyruvate => phenylalanine (M00024)
Tyrosine biosynthesis, chorismate => HPP => tyrosine (M00025)
GABA (gamma-Aminobutyrate) shunt (M00027)
C10-C20 isoprenoid biosynthesis, non-plant eukaryotes (M00367)
Ornithine biosynthesis, glutamate => ornithine (M00028)
Lysine biosynthesis, AAA pathway, 2-oxoglutarate => 2-aminoadipate => lysine (M00030)
Ubiquinone biosynthesis, eukaryotes, 4-hydroxybenzoate + polyprenyl-PP => ubiquinone (M00128)
De novo purine biosynthesis, PRPP + glutamine => IMP (M00048)
Adenine ribonucleotide biosynthesis, IMP => ADP,ATP (M00049)
Guanine ribonucleotide biosynthesis, IMP => GDP,GTP (M00050)
De novo pyrimidine biosynthesis, glutamine (+ PRPP) => UMP (M00051)
Pyrimidine ribonucleotide biosynthesis, UMP => UDP/UTP,CDP/CTP (M00052)
Polyamine biosynthesis, arginine => ornithine => putrescine (M00134)
Deoxyribonucleotide biosynthesis, ADP/GDP/CDP/UDP => dATP/dGTP/dCTP/dUTP (M00053)
Methionine salvage pathway (M00034)
beta-Oxidation, acyl-CoA synthesis (M00086)
C1-unit interconversion, eukaryotes (M00141)
Cysteine biosynthesis, homocysteine + serine => cysteine (M00338)
Succinate dehydrogenase (ubiquinone) (M00148)
Citrate cycle, first carbon oxidation, oxaloacetate => 2-oxoglutarate (M00010)
Citrate cycle, second carbon oxidation, 2-oxoglutarate => oxaloacetate (M00011)
Glyoxylate cycle (M00012)
Glycolysis, core module involving three-carbon compounds (M00002)
Gluconeogenesis, oxaloacetate => fructose-6P (M00003)
Pentose phosphate pathway (Pentose phosphate cycle) (M00004)
PRPP biosynthesis, ribose-5P => PRPP (M00005)
Lysine biosynthesis, 2-oxoglutarate => 2-oxoadipate (M00433)
Pentose phosphate pathway, oxidative phase, glucose-6P => ribulose-5P (M00006)
Glycolysis (Embden-Meyerhof pathway), glucose => pyruvate (M00001)
Fatty acid elongation in endoplasmic reticulum (M00415)
Pentose phosphate pathway, non-oxidative phase, fructose-6P => ribose-5P (M00007)
Citrate cycle (TCA cycle, Krebs cycle) (M00009)
Ergocalciferol biosynthesis, FPP => ergosterol/ergocalciferol (M00102)
Malonate semialdehyde pathway, propanoyl-CoA => acetyl-CoA (M00013)
Proline biosynthesis, glutamate => proline (M00015)
Methionine biosynthesis, aspartate => homoserine => methionine (M00017)
Threonine biosynthesis, aspartate => homoserine => threonine (M00018)
Coenzyme A biosynthesis, pantothenate => CoA (M00120)
C5 isoprenoid biosynthesis, mevalonate pathway (M00095)
Acylglycerol degradation (M00098)
Sphingosine degradation (M00100)
Assimilatory sulfate reduction, sulfate => H2S (M00176)
UDP-Glc biosynthesis, Glc => UDP-Glc (M00549)
Glycine cleavage system (M00621)
N-glycosylation by oligosaccharyltransferase (M00072)
Leucine biosynthesis, 2-oxoisovalerate => 2-oxoisocaproate (M00432)
Fatty acid biosynthesis, initiation (M00082)
Fatty acid biosynthesis, elongation (M00083)
Pyruvate oxidation, pyruvate => acetyl-CoA (M00307)
Phosphatidylcholine (PC) biosynthesis, PE => PC (M00091)
Phosphatidylethanolamine (PE) biosynthesis, ethanolamine => PE (M00092)
Phosphatidylethanolamine (PE) biosynthesis, PA => PS => PE (M00093)
Ceramide biosynthesis (M00094)
Heme biosynthesis, animals and fungi, glycine => heme (M00868)
Fatty acid biosynthesis in mitochondria, fungi (M00874)
Arginine biosynthesis, ornithine => arginine (M00844)
Glycogen degradation, glycogen => glucose-6P (M00855)
Glycogen biosynthesis, glucose-1P => glycogen/starch (M00854)
Lipoic acid biosynthesis, eukaryotes, octanoyl-ACP => dihydrolipoyl-H (M00882)
Lipoic acid biosynthesis, octanoyl-CoA => dihydrolipoyl-E2 (M00884)
UDP-GlcNAc biosynthesis, eukaryotes, Fru-6P => UDP-GlcNAc (M00892)
Pyrimidine deoxyribonucleotide biosynthesis, UDP => dTTP (M00938)
Proline degradation, proline => glutamate (M00970)
Proline metabolism (M00972)
Riboflavin biosynthesis, fungi, GTP => riboflavin/FMN/FAD (M00911)
Pantothenate biosynthesis, 2-oxoisovalerate/spermine => pantothenate (M00913)
NAD biosynthesis, tryptophan => quinolinate => NAD (M00912)
Pyridoxal phosphate biosynthesis, R5P + glyceraldehyde-3P + glutamine => pyridoxal-P (M00916)
Thiamine biosynthesis, pyridoxal-5P => TMP/thiamine/TPP (M00898)
GDP-Man biosynthesis, Man => GDP-Man (M01015)
GDP-Man biosynthesis, Fru-6P => GDP-Man (M01000)
